# Metabolic pathways - Cetobacterium somerae (part 2 of 5)
KEGG pathway csom01100
Organism: Cetobacterium somerae (Prokaryotes > Bacteria > Fusobacteriota > Cetobacterium)
Projected from a reference pathway through KEGG orthologs, so not all of it need apply to this organism.

[C1-unit interconversion, prokaryotes (module M00140, complete in this genome)]
4) 10-Formyltetrahydrofolate <=> Tetrahydrofolate. Tetrahydrofolate + Formate + ATP <=> ADP + Orthophosphate + 10-Formyltetrahydrofolate (R00943, EC 6.3.4.3). Catalysed by formate--tetrahydrofolate ligase: MKD34_06075.

[Galactose degradation, Leloir pathway, galactose => alpha-D-glucose-1P (module M00632, complete in this genome)]
1) D-Galactose <=> alpha-D-Galactose (R10619, EC 5.1.3.3). Catalysed by aldose 1-epimerase: MKD34_10570.
2) alpha-D-Galactose <=> alpha-D-Galactose 1-phosphate. ATP + alpha-D-Galactose <=> ADP + alpha-D-Galactose 1-phosphate (R01092, EC 2.7.1.6). Catalysed by galactokinase: MKD34_10580.
3) alpha-D-Galactose 1-phosphate + UDP-glucose <=> UDP-alpha-D-galactose + D-Glucose 1-phosphate. UDP-glucose + alpha-D-Galactose 1-phosphate <=> D-Glucose 1-phosphate + UDP-alpha-D-galactose (R00955, EC 2.7.7.12). Catalysed by UDPglucose--hexose-1-phosphate uridylyltransferase: galT (MKD34_10585).
4) UDP-alpha-D-galactose <=> UDP-glucose. UDP-glucose <=> UDP-alpha-D-galactose (R00291, EC 5.1.3.2). Catalysed by UDP-glucose 4-epimerase: galE (MKD34_08185), galE (MKD34_08430).

[Fatty acid biosynthesis, initiation (module M00082, complete in this genome)]
1) Acetyl-CoA <=> Malonyl-CoA. ATP + Acetyl-CoA + HCO3- <=> ADP + Orthophosphate + Malonyl-CoA (R00742, EC 6.4.1.2). Catalysed by acetyl-CoA carboxylase, biotin carboxylase subunit: accC (MKD34_07200); acetyl-CoA carboxylase carboxyl transferase subunit alpha: MKD34_02245; acetyl-CoA carboxylase carboxyl transferase subunit beta: accD (MKD34_02240); acetyl-CoA carboxylase biotin carboxyl carrier protein: accB (MKD34_03150), MKD34_07205.
2) Malonyl-CoA <=> Malonyl-[acyl-carrier protein]. Malonyl-CoA + Acyl-carrier protein <=> CoA + Malonyl-[acyl-carrier protein] (R01626, EC 2.3.1.39). Catalysed by [acyl-carrier-protein] S-malonyltransferase: fabD (MKD34_01900).
3) From the substrate of step 1: Acetyl-CoA <=> Acetyl-[acyl-carrier protein]. Reaction R01624. No gene is listed for this step.
4) Acetyl-[acyl-carrier protein] + Malonyl-[acyl-carrier protein] <=> Acetoacetyl-[acp]. Reaction R04355 (fabF), as in step 1 of module M00083.
- Alternative to steps 3-4: Acetyl-CoA + Malonyl-[acyl-carrier protein] <=> Acetoacetyl-[acp]. Acetyl-CoA + Malonyl-[acyl-carrier protein] <=> Acetoacetyl-[acp] + CoA + CO2 (R10707, EC 2.3.1.180). Catalysed by 3-oxoacyl-[acyl-carrier-protein] synthase III: MKD34_01895.

[dTDP-L-Rha biosynthesis, Glc-1P => dTDP-L-Rha (module M00793, complete in this genome)]
1) D-Glucose 1-phosphate <=> dTDP-glucose. dTTP + D-Glucose 1-phosphate <=> Diphosphate + dTDP-glucose (R02328, EC 2.7.7.24). Catalysed by glucose-1-phosphate thymidylyltransferase: rfbA (MKD34_00865).
2) dTDP-glucose <=> dTDP-4-oxo-6-deoxy-D-glucose. dTDP-glucose <=> dTDP-4-oxo-6-deoxy-D-glucose + H2O (R06513, EC 4.2.1.46). Catalysed by dTDP-glucose 4,6-dehydratase: MKD34_00880.
3) dTDP-4-oxo-6-deoxy-D-glucose <=> dTDP-4-dehydro-beta-L-rhamnose (R06514, EC 5.1.3.13). Catalysed by dTDP-4-dehydrorhamnose 3,5-epimerase: rfbC (MKD34_00870).
4) dTDP-4-dehydro-beta-L-rhamnose <=> dTDP-L-rhamnose. dTDP-L-rhamnose + NADP+ <=> dTDP-4-dehydro-beta-L-rhamnose + NADPH + H+ (R02777, EC 1.1.1.133). Catalysed by dTDP-4-dehydrorhamnose reductase: rfbD (MKD34_00875).

[Glycogen biosynthesis, glucose-1P => glycogen/starch (module M00854, complete in this genome)]
1) D-Glucose 1-phosphate <=> UDP-glucose. UTP + D-Glucose 1-phosphate <=> Diphosphate + UDP-glucose (R00289, EC 2.7.7.9). Catalysed by UTP--glucose-1-phosphate uridylyltransferase: galU (MKD34_00885), galU (MKD34_06580).
2) UDP-glucose <=> Amylose. Reaction R00292. No gene is listed for this step.
3) From the substrate of step 1: D-Glucose 1-phosphate <=> ADP-glucose. ATP + D-Glucose 1-phosphate <=> Diphosphate + ADP-glucose (R00948, EC 2.7.7.27). Catalysed by glucose-1-phosphate adenylyltransferase: glgD (MKD34_00465), MKD34_00470.
4) ADP-glucose <=> Amylose. ADP-glucose + Amylose <=> ADP + Amylose (R02421, EC 2.4.1.21). Catalysed by starch synthase: glgA (MKD34_00460).
5) Amylose <=> Starch (R02110, EC 2.4.1.18). Catalysed by 1,4-alpha-glucan branching enzyme: glgB (MKD34_00475).

[Thiamine salvage pathway, HMP/HET => TMP (module M00899, complete in this genome)]
1) 5-(2-Hydroxyethyl)-4-methylthiazole <=> 4-Methyl-5-(2-phosphooxyethyl)thiazole. ATP + 5-(2-Hydroxyethyl)-4-methylthiazole <=> ADP + 4-Methyl-5-(2-phosphooxyethyl)thiazole (R04448, EC 2.7.1.50). Catalysed by hydroxyethylthiazole kinase: thiM (MKD34_11210).
2) New starting compound: 4-Amino-5-hydroxymethyl-2-methylpyrimidine <=> 4-Amino-2-methyl-5-(phosphooxymethyl)pyrimidine. ATP + 4-Amino-5-hydroxymethyl-2-methylpyrimidine <=> ADP + 4-Amino-2-methyl-5-(phosphooxymethyl)pyrimidine (R03471, EC 2.7.1.49). Catalysed by hydroxymethylpyrimidine/phosphomethylpyrimidine kinase: thiD (MKD34_11215).
3) 4-Amino-2-methyl-5-(phosphooxymethyl)pyrimidine <=> 4-Amino-5-hydroxymethyl-2-methylpyrimidine diphosphate. ATP + 4-Amino-2-methyl-5-(phosphooxymethyl)pyrimidine <=> ADP + 4-Amino-5-hydroxymethyl-2-methylpyrimidine diphosphate (R04509, EC 2.7.4.7). Catalysed by hydroxymethylpyrimidine/phosphomethylpyrimidine kinase: thiD.
4) 4-Amino-5-hydroxymethyl-2-methylpyrimidine diphosphate + 4-Methyl-5-(2-phosphooxyethyl)thiazole <=> Thiamin monophosphate. 4-Amino-5-hydroxymethyl-2-methylpyrimidine diphosphate + 4-Methyl-5-(2-phosphooxyethyl)thiazole <=> Diphosphate + Thiamin monophosphate (R03223, EC 2.5.1.3). Catalysed by thiamine-phosphate pyrophosphorylase: thiE (MKD34_11465).

[Phosphatidylethanolamine (PE) biosynthesis, PA => PS => PE (module M00093, complete in this genome)]
1) Phosphatidate <=> CDP-diacylglycerol. CTP + Phosphatidate <=> Diphosphate + CDP-diacylglycerol (R01799, EC 2.7.7.41). Catalysed by phosphatidate cytidylyltransferase: MKD34_05335.
2) CDP-diacylglycerol <=> Phosphatidylserine. CDP-diacylglycerol + L-Serine <=> CMP + Phosphatidylserine (R01800, EC 2.7.8.8). Catalysed by CDP-diacylglycerol---serine O-phosphatidyltransferase: pssA (MKD34_05415).
3) Phosphatidylserine <=> Phosphatidylethanolamine. Phosphatidylserine <=> Phosphatidylethanolamine + CO2 (R02055, EC 4.1.1.65). Catalysed by phosphatidylserine decarboxylase: MKD34_00605, MKD34_05465.

[Phosphate acetyltransferase-acetate kinase pathway, acetyl-CoA => acetate (module M00579, complete in this genome)]
1) Acetyl-CoA <=> Acetyl phosphate. Acetyl-CoA + Orthophosphate <=> CoA + Acetyl phosphate (R00230, EC 2.3.1.8). Catalysed by phosphate acetyltransferase: pta (MKD34_02410).
2) Acetyl phosphate <=> Acetate. ATP + Acetate <=> ADP + Acetyl phosphate (R00315, EC 2.7.2.1). Catalysed by acetate kinase: MKD34_02415.

[UDP-GlcA/GalA biosynthesis, UDP-Glc => UDP-GlcA => UDP-GalA (module M00999, complete in this genome)]
1) UDP-glucose <=> UDP-glucuronate. UDP-glucose + H2O + 2 NAD+ <=> UDP-glucuronate + 2 NADH + 2 H+ (R00286, EC 1.1.1.22). Catalysed by UDPglucose 6-dehydrogenase: MKD34_11245.
2) UDP-glucuronate <=> UDP-D-galacturonate (R01385, EC 5.1.3.6). Catalysed by UDP-glucuronate 4-epimerase: MKD34_11250.

[Tetrahydrofolate biosynthesis, GTP => THF (module M00126, partly present)]
1) GTP <=> Formamidopyrimidine nucleoside triphosphate. GTP + H2O <=> Formamidopyrimidine nucleoside triphosphate (R00428, EC 3.5.4.16). Catalysed by GTP cyclohydrolase IA: folE (MKD34_07020).
2) Formamidopyrimidine nucleoside triphosphate <=> 2,5-Diaminopyrimidine nucleoside triphosphate. Formamidopyrimidine nucleoside triphosphate + H2O <=> 2,5-Diaminopyrimidine nucleoside triphosphate + Formate (R05046, EC 3.5.4.16). Catalysed by GTP cyclohydrolase IA: folE.
3) 2,5-Diaminopyrimidine nucleoside triphosphate <=> 2,5-Diamino-6-(5'-triphosphoryl-3',4'-trihydroxy-2'-oxopentyl)-amino-4-oxopyrimidine (R05048, EC 3.5.4.16). Catalysed by GTP cyclohydrolase IA: folE.
4) 2,5-Diamino-6-(5'-triphosphoryl-3',4'-trihydroxy-2'-oxopentyl)-amino-4-oxopyrimidine <=> 7,8-Dihydroneopterin 3'-triphosphate. 7,8-Dihydroneopterin 3'-triphosphate + H2O <=> 2,5-Diamino-6-(5'-triphosphoryl-3',4'-trihydroxy-2'-oxopentyl)-amino-4-oxopyrimidine (R04639, EC 3.5.4.16). Catalysed by GTP cyclohydrolase IA: folE.
5) 7,8-Dihydroneopterin 3'-triphosphate <=> Dihydroneopterin phosphate. Reaction R04638. No gene is listed for this step.
6) Dihydroneopterin phosphate <=> 7,8-Dihydroneopterin. Reaction R04621. No gene is listed for this step.
- Alternative to steps 5-6: 7,8-Dihydroneopterin 3'-triphosphate <=> 7,8-Dihydroneopterin. 7,8-Dihydroneopterin 3'-triphosphate + 3 H2O <=> 7,8-Dihydroneopterin + 3 Orthophosphate (R04620, EC 3.1.3.1). Catalysed by alkaline phosphatase: MKD34_04720.
7) 7,8-Dihydroneopterin <=> 6-(Hydroxymethyl)-7,8-dihydropterin. 7,8-Dihydroneopterin <=> Glycolaldehyde + 6-(Hydroxymethyl)-7,8-dihydropterin (R03504, EC 4.1.2.25). Catalysed by dihydroneopterin aldolase / 2-amino-4-hydroxy-6-hydroxymethyldihydropteridine diphosphokinase: folK (MKD34_07025).
8) 6-(Hydroxymethyl)-7,8-dihydropterin <=> 6-Hydroxymethyl-7,8-dihydropterin diphosphate. ATP + 6-(Hydroxymethyl)-7,8-dihydropterin <=> AMP + 6-Hydroxymethyl-7,8-dihydropterin diphosphate (R03503, EC 2.7.6.3). Catalysed by dihydroneopterin aldolase / 2-amino-4-hydroxy-6-hydroxymethyldihydropteridine diphosphokinase: folK.
9) From the product of step 7: 6-(Hydroxymethyl)-7,8-dihydropterin <=> Dihydropteroate. 6-(Hydroxymethyl)-7,8-dihydropterin + 4-Aminobenzoate <=> Dihydropteroate + H2O (R03066, EC 2.5.1.15). Catalysed by dihydropteroate synthase: folP (MKD34_07030).
10) From the product of step 8: 6-Hydroxymethyl-7,8-dihydropterin diphosphate <=> Dihydropteroate. 6-Hydroxymethyl-7,8-dihydropterin diphosphate + 4-Aminobenzoate <=> Diphosphate + Dihydropteroate (R03067, EC 2.5.1.15). Catalysed by dihydropteroate synthase: folP.
11) Dihydropteroate <=> Dihydrofolate. ATP + Dihydropteroate + L-Glutamate <=> ADP + Orthophosphate + Dihydrofolate (R02237, EC 6.3.2.12, 6.3.2.17). Catalysed by dihydrofolate synthase / folylpolyglutamate synthase: MKD34_06815.
12) Dihydrofolate <=> Tetrahydrofolate. Tetrahydrofolate + NAD+ <=> Dihydrofolate + NADH + H+ (R00936, EC 1.5.1.3). Catalysed by dihydrofolate reductase: MKD34_03320. Alternatively: Tetrahydrofolate + NADP+ <=> Dihydrofolate + NADPH + H+ (R00939, EC 1.5.1.3). Catalysed by dihydrofolate reductase: MKD34_03320.

[Reductive pentose phosphate cycle (Calvin cycle) (module M00165, partly present)]
1) CO2 + D-Ribulose 1,5-bisphosphate <=> 3-Phospho-D-glycerate. Reaction R00024. No gene is listed for this step.
2) 3-Phospho-D-glycerate <=> 3-Phospho-D-glyceroyl phosphate. Reaction R01512 (MKD34_01605), as in step 7 of module M00001.
3) 3-Phospho-D-glyceroyl phosphate <=> D-Glyceraldehyde 3-phosphate. Reaction R01061 (gap), as in step 6 of module M00001.
4) D-Glyceraldehyde 3-phosphate <=> Glycerone phosphate. Reaction R01015 (tpiA), as in step 5 of module M00001.
5) D-Glyceraldehyde 3-phosphate + Glycerone phosphate <=> D-Fructose 1,6-bisphosphate. Reaction R01068 (fba), as in step 4 of module M00001.
6) D-Fructose 1,6-bisphosphate <=> D-Fructose 6-phosphate. D-Fructose 1,6-bisphosphate + H2O <=> D-Fructose 6-phosphate + Orthophosphate (R00762, EC 3.1.3.11). Catalysed by fructose-1,6-bisphosphatase II: glpX (MKD34_06925); fructose-1,6-bisphosphatase III: MKD34_02295.
7) D-Fructose 6-phosphate + D-Glyceraldehyde 3-phosphate <=> D-Erythrose 4-phosphate + D-Xylulose 5-phosphate. Reaction R01067 (MKD34_01030, MKD34_01035, MKD34_07735, MKD34_07740), as in step 1 of module M00007.
8) D-Erythrose 4-phosphate + Glycerone phosphate <=> Sedoheptulose 1,7-bisphosphate. Sedoheptulose 1,7-bisphosphate <=> Glycerone phosphate + D-Erythrose 4-phosphate (R01829, EC 4.1.2.13). Catalysed by fructose-bisphosphate aldolase, class II: fba.
9) From the product of step 7: D-Erythrose 4-phosphate + D-Fructose 6-phosphate <=> Sedoheptulose 7-phosphate + D-Glyceraldehyde 3-phosphate. Reaction R08575 (fsa), as in step 2 of module M00007.
10) From the product of step 8: Sedoheptulose 1,7-bisphosphate <=> Sedoheptulose 7-phosphate. Reaction R01845. No gene is listed for this step.
11) Sedoheptulose 7-phosphate + D-Glyceraldehyde 3-phosphate <=> D-Ribose 5-phosphate + D-Xylulose 5-phosphate. Reaction R01641 (MKD34_01030, MKD34_01035, MKD34_07735, MKD34_07740), as in step 3 of module M00007.
12) D-Ribose 5-phosphate <=> D-Ribulose 5-phosphate. Reaction R01056 (rpiB), as in step 5 of module M00007.
13) From the product of step 11: D-Xylulose 5-phosphate <=> D-Ribulose 5-phosphate. Reaction R01529 (rpe), as in step 4 of module M00007.
14) D-Ribulose 5-phosphate <=> D-Ribulose 1,5-bisphosphate. Reaction R01523. No gene is listed for this step.

[KDO2-lipid A biosynthesis, Raetz pathway, LpxL-LpxM type (module M00060, partly present)]
1) UDP-N-acetyl-alpha-D-glucosamine <=> UDP-3-O-(3-hydroxytetradecanoyl)-N-acetylglucosamine. (3R)-3-Hydroxytetradecanoyl-[acyl-carrier protein] + UDP-N-acetyl-alpha-D-glucosamine <=> Acyl-carrier protein + UDP-3-O-(3-hydroxytetradecanoyl)-N-acetylglucosamine (R04567, EC 2.3.1.129). Catalysed by UDP-N-acetylglucosamine acyltransferase: lpxA (MKD34_05395).
2) UDP-3-O-(3-hydroxytetradecanoyl)-N-acetylglucosamine <=> UDP-3-O-(3-hydroxytetradecanoyl)-D-glucosamine. UDP-3-O-(3-hydroxytetradecanoyl)-N-acetylglucosamine + H2O <=> UDP-3-O-(3-hydroxytetradecanoyl)-D-glucosamine + Acetate (R04587, EC 3.5.1.108). Catalysed by UDP-3-O-[3-hydroxymyristoyl] N-acetylglucosamine deacetylase: lpxC (MKD34_05405).
3) UDP-3-O-(3-hydroxytetradecanoyl)-D-glucosamine <=> UDP-2,3-bis(3-hydroxytetradecanoyl)glucosamine. UDP-3-O-(3-hydroxytetradecanoyl)-D-glucosamine + (3R)-3-Hydroxytetradecanoyl-[acyl-carrier protein] <=> UDP-2,3-bis(3-hydroxytetradecanoyl)glucosamine + Acyl-carrier protein (R04550, EC 2.3.1.191). Catalysed by UDP-3-O-[3-hydroxymyristoyl] glucosamine N-acyltransferase: lpxD (MKD34_03055).
4) UDP-2,3-bis(3-hydroxytetradecanoyl)glucosamine <=> Lipid X. UDP-2,3-bis(3-hydroxytetradecanoyl)glucosamine + H2O <=> UMP + Lipid X (R04549, EC 3.6.1.54). Catalysed by UDP-2,3-diacylglucosamine hydrolase: lpxI (MKD34_05390).
5) UDP-2,3-bis(3-hydroxytetradecanoyl)glucosamine + Lipid X <=> Lipid A disaccharide. UDP-2,3-bis(3-hydroxytetradecanoyl)glucosamine + Lipid X <=> UDP + Lipid A disaccharide (R04606, EC 2.4.1.182). Catalysed by lipid-A-disaccharide synthase: lpxB (MKD34_05385).
6) Lipid A disaccharide <=> 2,3,2'3'-Tetrakis(3-hydroxytetradecanoyl)-D-glucosaminyl-1,6-beta-D-glucosamine 1,4'-bisphosphate. ATP + Lipid A disaccharide <=> ADP + 2,3,2'3'-Tetrakis(3-hydroxytetradecanoyl)-D-glucosaminyl-1,6-beta-D-glucosamine 1,4'-bisphosphate (R04657, EC 2.7.1.130). Catalysed by tetraacyldisaccharide 4'-kinase: lpxK (MKD34_05360).
7) 2,3,2'3'-Tetrakis(3-hydroxytetradecanoyl)-D-glucosaminyl-1,6-beta-D-glucosamine 1,4'-bisphosphate <=> 3-Deoxy-D-manno-octulosonyl-lipid IV(A). 2,3,2'3'-Tetrakis(3-hydroxytetradecanoyl)-D-glucosaminyl-1,6-beta-D-glucosamine 1,4'-bisphosphate + CMP-3-deoxy-D-manno-octulosonate <=> 3-Deoxy-D-manno-octulosonyl-lipid IV(A) + CMP (R04658, EC 2.4.99.12). Catalysed by 3-deoxy-D-manno-octulosonic-acid transferase: MKD34_03205.
8) 3-Deoxy-D-manno-octulosonyl-lipid IV(A) <=> KDO2-lipid IVA. 3-Deoxy-D-manno-octulosonyl-lipid IV(A) + CMP-3-deoxy-D-manno-octulosonate <=> KDO2-lipid IVA + CMP (R05074, EC 2.4.99.13). Catalysed by 3-deoxy-D-manno-octulosonic-acid transferase: MKD34_03205.
9) KDO2-lipid IVA <=> Lauroyl-KDO2-lipid IV(A). Dodecanoyl-[acyl-carrier protein] + KDO2-lipid IVA <=> Lauroyl-KDO2-lipid IV(A) + Acyl-carrier protein (R05146, EC 2.3.1.241). Catalysed by Kdo2-lipid IVA lauroyltransferase/acyltransferase: MKD34_06825.
10) Lauroyl-KDO2-lipid IV(A) <=> KDO2-lipid A. Reaction R05075. No gene is listed for this step.

[Lysine biosynthesis, succinyl-DAP pathway, aspartate => lysine (module M00016, partly present)]
1) L-Aspartate <=> 4-Phospho-L-aspartate. ATP + L-Aspartate <=> ADP + 4-Phospho-L-aspartate (R00480, EC 2.7.2.4). Catalysed by aspartate kinase: MKD34_05600, MKD34_08620.
2) 4-Phospho-L-aspartate <=> L-Aspartate 4-semialdehyde. L-Aspartate 4-semialdehyde + Orthophosphate + NADP+ <=> 4-Phospho-L-aspartate + NADPH + H+ (R02291, EC 1.2.1.11). Catalysed by aspartate-semialdehyde dehydrogenase: MKD34_05595.
3) L-Aspartate 4-semialdehyde <=> (2S,4S)-4-Hydroxy-2,3,4,5-tetrahydrodipicolinate. L-Aspartate 4-semialdehyde + Pyruvate <=> (2S,4S)-4-Hydroxy-2,3,4,5-tetrahydrodipicolinate + H2O (R10147, EC 4.3.3.7). Catalysed by 4-hydroxy-tetrahydrodipicolinate synthase: dapA (MKD34_08615).
4) (2S,4S)-4-Hydroxy-2,3,4,5-tetrahydrodipicolinate <=> 2,3,4,5-Tetrahydrodipicolinate. 2,3,4,5-Tetrahydrodipicolinate + NAD+ + H2O <=> (2S,4S)-4-Hydroxy-2,3,4,5-tetrahydrodipicolinate + NADH + H+ (R04198, EC 1.17.1.8). Catalysed by 4-hydroxy-tetrahydrodipicolinate reductase: dapB (MKD34_08610). Alternatively: 2,3,4,5-Tetrahydrodipicolinate + NADP+ + H2O <=> (2S,4S)-4-Hydroxy-2,3,4,5-tetrahydrodipicolinate + NADPH + H+ (R04199, EC 1.17.1.8). Catalysed by 4-hydroxy-tetrahydrodipicolinate reductase: dapB.
5) 2,3,4,5-Tetrahydrodipicolinate <=> N-Succinyl-2-L-amino-6-oxoheptanedioate. Succinyl-CoA + 2,3,4,5-Tetrahydrodipicolinate + H2O <=> CoA + N-Succinyl-2-L-amino-6-oxoheptanedioate (R04365, EC 2.3.1.117). Catalysed by 2,3,4,5-tetrahydropyridine-2,6-dicarboxylate N-succinyltransferase: dapD (MKD34_08605).
6) N-Succinyl-2-L-amino-6-oxoheptanedioate <=> N-Succinyl-LL-2,6-diaminoheptanedioate. Reaction R04475. No gene is listed for this step.
7) N-Succinyl-LL-2,6-diaminoheptanedioate <=> LL-2,6-Diaminoheptanedioate. N-Succinyl-LL-2,6-diaminoheptanedioate + H2O <=> Succinate + LL-2,6-Diaminoheptanedioate (R02734, EC 3.5.1.18). Catalysed by succinyl-diaminopimelate desuccinylase: pepV (MKD34_01320), pepV (MKD34_05955).
8) LL-2,6-Diaminoheptanedioate <=> meso-2,6-Diaminoheptanedioate (R02735, EC 5.1.1.7). Catalysed by diaminopimelate epimerase: dapF (MKD34_02915).
9) meso-2,6-Diaminoheptanedioate <=> L-Lysine. meso-2,6-Diaminoheptanedioate <=> L-Lysine + CO2 (R00451, EC 4.1.1.20). Catalysed by diaminopimelate decarboxylase: lysA (MKD34_00895), lysA (MKD34_13160).

[Cobalamin biosynthesis, cobyrinate a,c-diamide => cobalamin (module M00122, partly present)]
1) Cob(II)yrinate a,c diamide <=> Adenosyl cobyrinate a,c diamide. Reaction R12184. No gene is listed for this step.
2) Adenosyl cobyrinate a,c diamide <=> Adenosyl cobyrinate hexaamide. Adenosyl cobyrinate a,c diamide + 4 L-Glutamine + 4 ATP + 4 H2O <=> Adenosyl cobyrinate hexaamide + 4 L-Glutamate + 4 Orthophosphate + 4 ADP (R05225, EC 6.3.5.10). Catalysed by adenosylcobyric acid synthase: MKD34_11360.
3) Adenosyl cobyrinate hexaamide <=> Adenosyl cobinamide. ATP + Adenosyl cobyrinate hexaamide + (R)-1-Aminopropan-2-ol <=> ADP + Orthophosphate + Adenosyl cobinamide (R07302, EC 6.3.1.10). Catalysed by adenosylcobinamide-phosphate synthase: cbiB (MKD34_11355).
4) Adenosyl cobinamide <=> Adenosyl cobinamide phosphate. Adenosyl cobinamide + ATP <=> Adenosyl cobinamide phosphate + ADP (R05221, EC 2.7.1.156). Catalysed by adenosylcobinamide kinase / adenosylcobinamide-phosphate guanylyltransferase: cobU (MKD34_07165). Alternatively: Adenosyl cobinamide + GTP <=> Adenosyl cobinamide phosphate + GDP (R06558, EC 2.7.1.156). Catalysed by adenosylcobinamide kinase / adenosylcobinamide-phosphate guanylyltransferase: cobU.
- Alternative to steps 3-4: Adenosyl cobyrinate hexaamide <=> Adenosyl cobinamide phosphate. Adenosyl cobyrinate hexaamide + D-1-Aminopropan-2-ol O-phosphate + ATP <=> Adenosyl cobinamide phosphate + ADP + Orthophosphate (R06529, EC 6.3.1.10). Catalysed by adenosylcobinamide-phosphate synthase: cbiB.
5) Adenosyl cobinamide phosphate <=> Adenosine-GDP-cobinamide. Adenosyl cobinamide phosphate + GTP <=> Adenosine-GDP-cobinamide + Diphosphate (R05222, EC 2.7.7.62). Catalysed by adenosylcobinamide kinase / adenosylcobinamide-phosphate guanylyltransferase: cobU.
6) New starting compound: Dimethylbenzimidazole <=> N1-(5-Phospho-alpha-D-ribosyl)-5,6-dimethylbenzimidazole. Nicotinate D-ribonucleotide + Dimethylbenzimidazole <=> Nicotinate + N1-(5-Phospho-alpha-D-ribosyl)-5,6-dimethylbenzimidazole + H+ (R04148, EC 2.4.2.21). Catalysed by nicotinate-nucleotide--dimethylbenzimidazole phosphoribosyltransferase: cobT (MKD34_07150).
7) N1-(5-Phospho-alpha-D-ribosyl)-5,6-dimethylbenzimidazole <=> alpha-Ribazole. N1-(5-Phospho-alpha-D-ribosyl)-5,6-dimethylbenzimidazole + H2O <=> alpha-Ribazole + Orthophosphate (R04594, EC 3.1.3.73). Catalysed by alpha-ribazole phosphatase: MKD34_07155.
8) Adenosine-GDP-cobinamide + alpha-Ribazole <=> Cobamide coenzyme. Cobamide coenzyme + GMP <=> Adenosine-GDP-cobinamide + alpha-Ribazole (R05223, EC 2.7.8.26). Catalysed by adenosylcobinamide-GDP ribazoletransferase: cobS (MKD34_07160).

[Riboflavin biosynthesis, plants and bacteria, GTP => riboflavin/FMN/FAD (module M00125, partly present)]
1) GTP <=> 2,5-Diamino-6-(5-phospho-D-ribosylamino)pyrimidin-4(3H)-one. GTP + 4 H2O <=> Formate + 2,5-Diamino-6-(5-phospho-D-ribosylamino)pyrimidin-4(3H)-one + 2 Orthophosphate (R00425, EC 3.5.4.25). Catalysed by 3,4-dihydroxy 2-butanone 4-phosphate synthase / GTP cyclohydrolase II: MKD34_06025.
2) 2,5-Diamino-6-(5-phospho-D-ribosylamino)pyrimidin-4(3H)-one <=> 5-Amino-6-(5'-phosphoribosylamino)uracil. 2,5-Diamino-6-(5-phospho-D-ribosylamino)pyrimidin-4(3H)-one + H2O <=> 5-Amino-6-(5'-phosphoribosylamino)uracil + Ammonia (R03459, EC 3.5.4.26). Catalysed by diaminohydroxyphosphoribosylaminopyrimidine deaminase / 5-amino-6-(5-phosphoribosylamino)uracil reductase: ribD (MKD34_06015).
3) 5-Amino-6-(5'-phosphoribosylamino)uracil <=> 5-Amino-6-(5'-phospho-D-ribitylamino)uracil. 5-Amino-6-(5'-phospho-D-ribitylamino)uracil + NADP+ <=> 5-Amino-6-(5'-phosphoribosylamino)uracil + NADPH + H+ (R03458, EC 1.1.1.193). Catalysed by diaminohydroxyphosphoribosylaminopyrimidine deaminase / 5-amino-6-(5-phosphoribosylamino)uracil reductase: ribD.
4) 5-Amino-6-(5'-phospho-D-ribitylamino)uracil <=> 5-Amino-6-(1-D-ribitylamino)uracil. Reaction R07280. No gene is listed for this step.
5) New starting compound: D-Ribulose 5-phosphate <=> L-3,4-Dihydroxybutan-2-one 4-phosphate. D-Ribulose 5-phosphate <=> L-3,4-Dihydroxybutan-2-one 4-phosphate + Formate (R07281, EC 4.1.99.12). Catalysed by 3,4-dihydroxy 2-butanone 4-phosphate synthase / GTP cyclohydrolase II: MKD34_06025.
6) 5-Amino-6-(1-D-ribitylamino)uracil + L-3,4-Dihydroxybutan-2-one 4-phosphate <=> 6,7-Dimethyl-8-(D-ribityl)lumazine. 5-Amino-6-(1-D-ribitylamino)uracil + L-3,4-Dihydroxybutan-2-one 4-phosphate <=> 6,7-Dimethyl-8-(D-ribityl)lumazine + 2 H2O + Orthophosphate (R04457, EC 2.5.1.78). Catalysed by 6,7-dimethyl-8-ribityllumazine synthase: ribE (MKD34_06010).
7) 6,7-Dimethyl-8-(D-ribityl)lumazine <=> Riboflavin. 2 6,7-Dimethyl-8-(D-ribityl)lumazine <=> Riboflavin + 5-Amino-6-(1-D-ribitylamino)uracil (R00066, EC 2.5.1.9). Catalysed by riboflavin synthase: MKD34_06020.
8) Riboflavin <=> FMN. ATP + Riboflavin <=> ADP + FMN (R00549, EC 2.7.1.26). Catalysed by riboflavin kinase / FMN adenylyltransferase: MKD34_05520.
9) FMN <=> FAD. ATP + FMN <=> Diphosphate + FAD (R00161, EC 2.7.7.2). Catalysed by riboflavin kinase / FMN adenylyltransferase: MKD34_05520.

[Pentose phosphate pathway (Pentose phosphate cycle) (module M00004, partly present)]
1) beta-D-Glucose 6-phosphate <=> D-Glucono-1,5-lactone 6-phosphate. Reaction R02736 or R10907. No gene is listed for this step.
2) D-Glucono-1,5-lactone 6-phosphate <=> 6-Phospho-D-gluconate. D-Glucono-1,5-lactone 6-phosphate + H2O <=> 6-Phospho-D-gluconate (R02035, EC 3.1.1.31). Catalysed by 6-phosphogluconolactonase: pgl (MKD34_08110).
3) 6-Phospho-D-gluconate <=> D-Ribulose 5-phosphate. Reaction R01528 or R10221. No gene is listed for this step.
4) D-Ribulose 5-phosphate <=> D-Xylulose 5-phosphate. Reaction R01529 (rpe), as in step 4 of module M00007.
5) From the product of step 3: D-Ribulose 5-phosphate <=> D-Ribose 5-phosphate. Reaction R01056 (rpiB), as in step 5 of module M00007.
6) D-Ribose 5-phosphate + D-Xylulose 5-phosphate <=> Sedoheptulose 7-phosphate + D-Glyceraldehyde 3-phosphate. Reaction R01641 (MKD34_01030, MKD34_01035, MKD34_07735, MKD34_07740), as in step 3 of module M00007.
7) Sedoheptulose 7-phosphate + D-Glyceraldehyde 3-phosphate <=> D-Erythrose 4-phosphate + D-Fructose 6-phosphate. Reaction R08575 (fsa), as in step 2 of module M00007.
8) D-Erythrose 4-phosphate + D-Xylulose 5-phosphate <=> D-Fructose 6-phosphate + D-Glyceraldehyde 3-phosphate. Reaction R01067 (MKD34_01030, MKD34_01035, MKD34_07735, MKD34_07740), as in step 1 of module M00007.
9) D-Fructose 6-phosphate <=> alpha-D-Glucose 6-phosphate. Reaction R13199 (MKD34_08920), as in step 2 of module M00001.
10) alpha-D-Glucose 6-phosphate <=> beta-D-Glucose 6-phosphate (R02739, EC 5.3.1.9). Catalysed by glucose-6-phosphate isomerase: MKD34_08920.

[Pimeloyl-ACP biosynthesis, BioC-BioH pathway, malonyl-ACP => pimeloyl-ACP (module M00572, partly present)]
1) Malonyl-[acyl-carrier protein] <=> Malonyl-[acp] methyl ester. S-Adenosyl-L-methionine + Malonyl-[acyl-carrier protein] <=> S-Adenosyl-L-homocysteine + Malonyl-[acp] methyl ester (R09543, EC 2.1.1.197). Catalysed by malonyl-CoA O-methyltransferase: MKD34_02270.
2) Malonyl-[acp] methyl ester <=> 3-Ketoglutaryl-[acp] methyl ester. Malonyl-[acp] methyl ester + Malonyl-[acyl-carrier protein] <=> 3-Ketoglutaryl-[acp] methyl ester + CO2 + Acyl-carrier protein (R10115, EC 2.3.1.179). Catalysed by 3-oxoacyl-[acyl-carrier-protein] synthase II: fabF.
3) 3-Ketoglutaryl-[acp] methyl ester <=> 3-Hydroxyglutaryl-[acp] methyl ester. 3-Ketoglutaryl-[acp] methyl ester + NADPH + H+ <=> 3-Hydroxyglutaryl-[acp] methyl ester + NADP+ (R10116, EC 1.1.1.100). Catalysed by 3-oxoacyl-[acyl-carrier protein] reductase: fabG, MKD34_13640.
4) 3-Hydroxyglutaryl-[acp] methyl ester <=> Enoylglutaryl-[acp] methyl ester. 3-Hydroxyglutaryl-[acp] methyl ester <=> Enoylglutaryl-[acp] methyl ester + H2O (R10117, EC 4.2.1.59). Catalysed by 3-hydroxyacyl-[acyl-carrier-protein] dehydratase: fabZ.
5) Enoylglutaryl-[acp] methyl ester <=> Glutaryl-[acp] methyl ester. Reaction R10118. No gene is listed for this step.
6) Glutaryl-[acp] methyl ester <=> 3-Ketopimeloyl-[acp] methyl ester. Glutaryl-[acp] methyl ester + Malonyl-[acyl-carrier protein] <=> 3-Ketopimeloyl-[acp] methyl ester + CO2 + Acyl-carrier protein (R10119, EC 2.3.1.179). Catalysed by 3-oxoacyl-[acyl-carrier-protein] synthase II: fabF.
7) 3-Ketopimeloyl-[acp] methyl ester <=> 3-Hydroxypimeloyl-[acp] methyl ester. 3-Ketopimeloyl-[acp] methyl ester + NADPH + H+ <=> 3-Hydroxypimeloyl-[acp] methyl ester + NADP+ (R10120, EC 1.1.1.100). Catalysed by 3-oxoacyl-[acyl-carrier protein] reductase: fabG, MKD34_13640.
8) 3-Hydroxypimeloyl-[acp] methyl ester <=> Enoylpimeloyl-[acp] methyl ester. 3-Hydroxypimeloyl-[acp] methyl ester <=> Enoylpimeloyl-[acp] methyl ester + H2O (R10121, EC 4.2.1.59). Catalysed by 3-hydroxyacyl-[acyl-carrier-protein] dehydratase: fabZ.
9) Enoylpimeloyl-[acp] methyl ester <=> Pimeloyl-[acyl-carrier protein] methyl ester. Reaction R10122. No gene is listed for this step.
10) Pimeloyl-[acyl-carrier protein] methyl ester <=> Pimeloyl-[acyl-carrier protein]. Pimeloyl-[acyl-carrier protein] methyl ester + H2O <=> Pimeloyl-[acyl-carrier protein] + Methanol (R09725, EC 3.1.1.85). Catalysed by pimeloyl-[acyl-carrier protein] methyl ester esterase: MKD34_02275.

[C5 isoprenoid biosynthesis, non-mevalonate pathway (module M00096, partly present)]
1) D-Glyceraldehyde 3-phosphate + Pyruvate <=> 1-Deoxy-D-xylulose 5-phosphate. Pyruvate + D-Glyceraldehyde 3-phosphate <=> 1-Deoxy-D-xylulose 5-phosphate + CO2 (R05636, EC 2.2.1.7). Catalysed by 1-deoxy-D-xylulose-5-phosphate synthase: dxs (MKD34_07955).
2) 1-Deoxy-D-xylulose 5-phosphate <=> 2-C-Methyl-D-erythritol 4-phosphate. 2-C-Methyl-D-erythritol 4-phosphate + NADP+ <=> 1-Deoxy-D-xylulose 5-phosphate + NADPH + H+ (R05688, EC 1.1.1.267). Catalysed by 1-deoxy-D-xylulose-5-phosphate reductoisomerase: dxr (MKD34_05330).
3) 2-C-Methyl-D-erythritol 4-phosphate <=> 4-(Cytidine 5'-diphospho)-2-C-methyl-D-erythritol. 2-C-Methyl-D-erythritol 4-phosphate + CTP <=> 4-(Cytidine 5'-diphospho)-2-C-methyl-D-erythritol + Diphosphate (R05633, EC 2.7.7.60). Catalysed by 2-C-methyl-D-erythritol 4-phosphate cytidylyltransferase: ispD (MKD34_02100).
4) 4-(Cytidine 5'-diphospho)-2-C-methyl-D-erythritol <=> 2-Phospho-4-(cytidine 5'-diphospho)-2-C-methyl-D-erythritol. 4-(Cytidine 5'-diphospho)-2-C-methyl-D-erythritol + ATP <=> 2-Phospho-4-(cytidine 5'-diphospho)-2-C-methyl-D-erythritol + ADP (R05634, EC 2.7.1.148). Catalysed by 4-diphosphocytidyl-2-C-methyl-D-erythritol kinase: ispE (MKD34_00205).
5) 2-Phospho-4-(cytidine 5'-diphospho)-2-C-methyl-D-erythritol <=> 2-C-Methyl-D-erythritol 2,4-cyclodiphosphate. 2-Phospho-4-(cytidine 5'-diphospho)-2-C-methyl-D-erythritol <=> 2-C-Methyl-D-erythritol 2,4-cyclodiphosphate + CMP (R05637, EC 4.6.1.12). Catalysed by 2-C-methyl-D-erythritol 2,4-cyclodiphosphate synthase: ispF (MKD34_08950).
6) 2-C-Methyl-D-erythritol 2,4-cyclodiphosphate <=> 1-Hydroxy-2-methyl-2-butenyl 4-diphosphate. 2-C-Methyl-D-erythritol 2,4-cyclodiphosphate + 2 Reduced ferredoxin <=> 1-Hydroxy-2-methyl-2-butenyl 4-diphosphate + H2O + 2 Oxidized ferredoxin (R08689, EC 1.17.7.1). Catalysed by (E)-4-hydroxy-3-methylbut-2-enyl-diphosphate synthase: ispG (MKD34_07615). Alternatively: 1-Hydroxy-2-methyl-2-butenyl 4-diphosphate + H2O + Oxidized flavodoxin <=> 2-C-Methyl-D-erythritol 2,4-cyclodiphosphate + Reduced flavodoxin (R10859, EC 1.17.7.3). Catalysed by (E)-4-hydroxy-3-methylbut-2-enyl-diphosphate synthase: ispG.
7) 1-Hydroxy-2-methyl-2-butenyl 4-diphosphate <=> Isopentenyl diphosphate. Reaction R05884. No gene is listed for this step.
8) Isopentenyl diphosphate <=> Dimethylallyl diphosphate. Reaction R01123. No gene is listed for this step.

[Siroheme biosynthesis, glutamyl-tRNA => siroheme (module M00846, partly present)]
1) L-Glutamyl-tRNA(Glu) <=> (S)-4-Amino-5-oxopentanoate. L-Glutamyl-tRNA(Glu) + NADPH + H+ <=> (S)-4-Amino-5-oxopentanoate + tRNA(Glu) + NADP+ (R04109, EC 1.2.1.70). Catalysed by glutamyl-tRNA reductase: hemA (MKD34_02135).
2) (S)-4-Amino-5-oxopentanoate <=> 5-Aminolevulinate. 5-Aminolevulinate <=> (S)-4-Amino-5-oxopentanoate (R02272, EC 5.4.3.8). Catalysed by glutamate-1-semialdehyde 2,1-aminomutase: hemL (MKD34_02155).
3) 5-Aminolevulinate <=> Porphobilinogen. 2 5-Aminolevulinate <=> Porphobilinogen + 2 H2O (R00036, EC 4.2.1.24). Catalysed by porphobilinogen synthase: hemB (MKD34_02150).
4) Porphobilinogen <=> Hydroxymethylbilane. 4 Porphobilinogen + H2O <=> Hydroxymethylbilane + 4 Ammonia (R00084, EC 2.5.1.61). Catalysed by hydroxymethylbilane synthase: hemC (MKD34_02140).
5) Hydroxymethylbilane <=> Uroporphyrinogen III. Hydroxymethylbilane <=> Uroporphyrinogen III + H2O (R03165, EC 4.2.1.75). Catalysed by uroporphyrinogen III methyltransferase / synthase: cobA.
6) Uroporphyrinogen III <=> Precorrin 2. Reaction R03194 (cobA), as in step 1 of module M00924.
7) Precorrin 2 <=> Sirohydrochlorin. Reaction R03947 (MKD34_02160), as in step 2 of module M00924.
8) Sirohydrochlorin <=> Siroheme. Reaction R02864. No gene is listed for this step.

[Cobalamin biosynthesis, aerobic, uroporphyrinogen III => precorrin 2 => cobyrinate a,c-diamide (module M00925, partly present)]
1) Uroporphyrinogen III <=> Precorrin 2. Reaction R03194 (cobA), as in step 1 of module M00924.
2) Precorrin 2 <=> Precorrin 3A. S-Adenosyl-L-methionine + Precorrin 2 <=> S-Adenosyl-L-homocysteine + Precorrin 3A + H+ (R03948, EC 2.1.1.130). Catalysed by precorrin-2/cobalt-factor-2 C20-methyltransferase: cobI.
3) Precorrin 3A <=> Precorrin 3B. Reaction R05217. No gene is listed for this step.
4) Precorrin 3B <=> Precorrin 4. S-Adenosyl-L-methionine + Precorrin 3B <=> S-Adenosyl-L-homocysteine + Precorrin 4 (R05180, EC 2.1.1.131). Catalysed by precorrin-3B C17-methyltransferase / cobalt-factor III methyltransferase: cobJ.
5) Precorrin 4 <=> Precorrin 5. S-Adenosyl-L-methionine + Precorrin 4 <=> S-Adenosyl-L-homocysteine + Precorrin 5 (R05181, EC 2.1.1.133). Catalysed by precorrin-4/cobalt-precorrin-4 C11-methyltransferase: cobM.
6) Precorrin 5 <=> Precorrin 6X. Reaction R05219. No gene is listed for this step.
7) Precorrin 6X <=> Precorrin 6Y. Precorrin 6Y + NADP+ <=> Precorrin 6X + NADPH + H+ (R05150, EC 1.3.1.54). Catalysed by precorrin-6A/cobalt-precorrin-6A reductase: cobK.
8) Precorrin 6Y <=> Precorrin 8X. Reaction R05149. No gene is listed for this step.
9) Precorrin 8X <=> Hydrogenobyrinate (R05177, EC 5.4.99.61). Catalysed by precorrin-8X/cobalt-precorrin-8 methylmutase: MKD34_11340.
10) Hydrogenobyrinate <=> Hydrogenobyrinate a,c diamide. Hydrogenobyrinate + 2 L-Glutamine + 2 ATP + 2 H2O <=> Hydrogenobyrinate a,c diamide + 2 Orthophosphate + 2 L-Glutamate + 2 ADP (R05224, EC 6.3.5.9). Catalysed by cobyrinic acid a,c-diamide synthase: MKD34_11345.
11) Hydrogenobyrinate a,c diamide <=> Cob(II)yrinate a,c diamide. Reaction R05227. No gene is listed for this step.

[Shikimate pathway, phosphoenolpyruvate + erythrose-4P => chorismate (module M00022, partly present)]
1) Phosphoenolpyruvate + D-Erythrose 4-phosphate <=> 2-Dehydro-3-deoxy-D-arabino-heptonate 7-phosphate. Phosphoenolpyruvate + D-Erythrose 4-phosphate + H2O <=> 2-Dehydro-3-deoxy-D-arabino-heptonate 7-phosphate + Orthophosphate (R01826, EC 2.5.1.54). Catalysed by 3-deoxy-7-phosphoheptulonate synthase: aroF (MKD34_07435).
2) 2-Dehydro-3-deoxy-D-arabino-heptonate 7-phosphate <=> 3-Dehydroquinate. Reaction R03083. No gene is listed for this step.
3) 3-Dehydroquinate <=> 3-Dehydroshikimate. 3-Dehydroquinate <=> 3-Dehydroshikimate + H2O (R03084, EC 4.2.1.10). Catalysed by 3-dehydroquinate dehydratase II: aroQ (MKD34_03125).
4) 3-Dehydroshikimate <=> Shikimate. Shikimate + NADP+ <=> 3-Dehydroshikimate + NADPH + H+ (R02413, EC 1.1.1.25). Catalysed by shikimate dehydrogenase: aroE (MKD34_08885).
